Transport in an organism or community that the file does not name (part 48 of 101)
Subsystem of modelKMX_PHO (edkerk/pcSecYeastSpecies), a genome-scale metabolic model of an organism or community that the file does not name. It holds 21476 reactions and 269 genes.
The model file names no subsystems; reactions are grouped by the subsystem or pathway that their identifiers have in BiGG, VMH, KEGG or MetaCyc, so a group may be only a fragment of its pathway.

- KLMA_20402_folding [cell envelope] → r 1588 11 rvs complex [cytoplasm]. r_1588_11_rvs_complex_formation, no gene assigned.
- H2O [cytoplasm] + KLMA 20405 translocate 3 [cytoplasm] → KLMA_20405 [endoplasmic reticulum] + KLMA_20405_sp [endoplasmic reticulum]. KLMA_20405 Signal peptidase, no gene assigned.
- KLMA_20405_sp [endoplasmic reticulum] → KLMA 20405 sp [cytoplasm]. KLMA_20405_export sp to cytosol, no gene assigned.
- 8 Ubiquitin for Transfer [cytoplasm] + KLMA_20405_M9_misf_G5 [endoplasmic reticulum] → 8 Ubiquitin [cytoplasm] + KLMA 20405 M9 misf G6 [cytoplasm]. KLMA 20405 M9 ERADM sec Sbh1p Sss1p Ssh1p Cdc48p Ubx2p Ufd1p Npl4p complex, no gene assigned.
- KLMA 20405 M9 misf G6 [cytoplasm] → 4 N-acetyl-alpha-D-glucosamine 1-phosphate [cytoplasm] + 14 D-mannose [endoplasmic reticulum] + KLMA 20405 misfolding [cytoplasm]. KLMA 20405 M9 ERAD sec Dsk2p Rad23p Png1p Uba1p complex, no gene assigned.
- 2 H2O [cytoplasm] + 2 GTP [cytoplasm] + KLMA 20405 M8 GNG G4 mature[Golgi] [Golgi] → 2 H+ [cytoplasm] + 2 phosphate [cytoplasm] + 2 GDP [cytoplasm] + KLMA 20405 M8 GNG G4 mature COPI G1 [cytoplasm]. KLMA 20405 M8 GNG G4 mature GLER COPI formation Arf1p Gea1p Gea2p Rer1p Erd2p Cop1p Sec26p Sec27p Sec21p Ret2p Sec28p Ret3p, no gene assigned.
- KLMA 20405 M8 GNG G4 mature COPI G1 [cytoplasm] → KLMA_20405_mature [endoplasmic reticulum]. KLMA 20405 M8 GNG G4 mature GLER COPI uncoating and fission Rer1p Ret2p Cop1p Sec27p Sec21p Bet1p, no gene assigned.
- KLMA_20405_mature [endoplasmic reticulum] → KLMA_20405_folding [endoplasmic reticulum membrane]. KLMA_20405_M8_GNG_G4_mature_GLER3_final demand, no gene assigned.
- KLMA_20405_folding [endoplasmic reticulum membrane] → r 0873 fwd complex [cytoplasm]. r_0873_fwd_complex_formation, no gene assigned.
- KLMA_20405_folding [endoplasmic reticulum membrane] → r 0873 rvs complex [cytoplasm]. r_0873_rvs_complex_formation, no gene assigned.
- KLMA 20408 peptide [cytoplasm] → KLMA 20408 peptide [nucleus]. Importing KLMA_20408 into n, no gene assigned.
- KLMA 20408 subunit [nucleus] → KLMA 20408 subunit [cytoplasm]. export KLMA_20408 subunit from n, no gene assigned.
- H2O [cytoplasm] + KLMA 20423 translocate 3 [cytoplasm] → KLMA_20423 [endoplasmic reticulum] + KLMA_20423_sp [endoplasmic reticulum]. KLMA_20423 Signal peptidase, no gene assigned.
- KLMA_20423_sp [endoplasmic reticulum] → KLMA 20423 sp [cytoplasm]. KLMA_20423_export sp to cytosol, no gene assigned.
- 8 Ubiquitin for Transfer [cytoplasm] + KLMA_20423_M9_misf_G5 [endoplasmic reticulum] → 8 Ubiquitin [cytoplasm] + KLMA 20423 M9 misf G6 [cytoplasm]. KLMA_20423_M9_Survaliancecplx formation of misfoled protein_Yos9p_Hrd1p_Hrd3p, no gene assigned.
- KLMA 20423 M9 misf G6 [cytoplasm] → 2 N-acetyl-alpha-D-glucosamine 1-phosphate [cytoplasm] + 7 D-mannose [endoplasmic reticulum] + KLMA 20423 misfolding [cytoplasm]. KLMA 20423 M9 ERAD sec Dsk2p Rad23p Png1p Uba1p complex, no gene assigned.
- H2O [cytoplasm] + GTP [cytoplasm] + KLMA 20423 M8 GNG G4 mature[Golgi] [Golgi] → H+ [cytoplasm] + phosphate [cytoplasm] + GDP [cytoplasm] + KLMA_20423_folding [cell envelope]. KLMA 20423 M8 GNG G4 mature LDSV Arf1p Sec3p Sec5p Sec6p Sec8p Sec10p Sec15p Exo70p Exo84p Sec4p Chc1p Clc1p, no gene assigned.
- KLMA_20423_folding [cell envelope] → r 1511 3 fwd complex [cytoplasm]. r_1511_3_fwd_complex_formation, no gene assigned.
- KLMA_20423_folding [cell envelope] → r 1511 3 rvs complex [cytoplasm]. r_1511_3_rvs_complex_formation, no gene assigned.
- KLMA_20423_folding [cell envelope] → r 1512 3 fwd complex [cytoplasm]. r_1512_3_fwd_complex_formation, no gene assigned.
- KLMA_20423_folding [cell envelope] → r 1512 3 rvs complex [cytoplasm]. r_1512_3_rvs_complex_formation, no gene assigned.
- KLMA_20423_folding [cell envelope] → r 1517 3 fwd complex [cytoplasm]. r_1517_3_fwd_complex_formation, no gene assigned.
- KLMA_20423_folding [cell envelope] → r 1517 3 rvs complex [cytoplasm]. r_1517_3_rvs_complex_formation, no gene assigned.
- KLMA_20423_folding [cell envelope] → r 1518 3 fwd complex [cytoplasm]. r_1518_3_fwd_complex_formation, no gene assigned.
- KLMA_20423_folding [cell envelope] → r 1518 3 rvs complex [cytoplasm]. r_1518_3_rvs_complex_formation, no gene assigned.
- KLMA_20423_folding [cell envelope] → r 1554 8 fwd complex [cytoplasm]. r_1554_8_fwd_complex_formation, no gene assigned.
- KLMA_20423_folding [cell envelope] → r 1554 8 rvs complex [cytoplasm]. r_1554_8_rvs_complex_formation, no gene assigned.
- KLMA_20423_folding [cell envelope] → r 1608 4 fwd complex [cytoplasm]. r_1608_4_fwd_complex_formation, no gene assigned.
- KLMA_20423_folding [cell envelope] → r 1608 4 rvs complex [cytoplasm]. r_1608_4_rvs_complex_formation, no gene assigned.
- KLMA_20423_folding [cell envelope] → r 1668 3 fwd complex [cytoplasm]. r_1668_3_fwd_complex_formation, no gene assigned.
- KLMA_20423_folding [cell envelope] → r 1668 3 rvs complex [cytoplasm]. r_1668_3_rvs_complex_formation, no gene assigned.
- KLMA_20423_folding [cell envelope] → r 1700 3 fwd complex [cytoplasm]. r_1700_3_fwd_complex_formation, no gene assigned.
- KLMA_20423_folding [cell envelope] → r 1700 3 rvs complex [cytoplasm]. r_1700_3_rvs_complex_formation, no gene assigned.
- H2O [cytoplasm] + KLMA 20424 translocate 3 [cytoplasm] → KLMA_20424 [endoplasmic reticulum] + KLMA_20424_sp [endoplasmic reticulum]. KLMA_20424 Signal peptidase, no gene assigned.
- dolichyl D-mannosyl phosphate [endoplasmic reticulum] + KLMA_20424 [endoplasmic reticulum] → dolichyl phosphate[endoplasmic reticulum] + KLMA_20424_OG_M1 [endoplasmic reticulum]. KLMA_20424_OG_EROG_Pmt2p_Pmt5p_Pmt1p_Pmt6p_Pmt4p_Pmt3p_complex ER O-glycosylation, no gene assigned.
- KLMA_20424_sp [endoplasmic reticulum] → KLMA 20424 sp [cytoplasm]. KLMA_20424_export sp to cytosol, no gene assigned.
- 8 Ubiquitin for Transfer [cytoplasm] + KLMA_20424_OG_M1_misf_G5 [endoplasmic reticulum] → 8 Ubiquitin [cytoplasm] + KLMA 20424 OG M1 misf G6 [cytoplasm]. KLMA_20424_OG_M1_Survaliancecplx formation of misfoled protein_Yos9p_Hrd1p_Hrd3p, no gene assigned.
- KLMA 20424 OG M1 misf G6 [cytoplasm] → D-mannose [endoplasmic reticulum] + KLMA 20424 misfolding [cytoplasm]. KLMA 20424 OG M1 ERAD sec Dsk2p Rad23p Png1p Uba1p complex, no gene assigned.
- H2O [cytoplasm] + GTP [cytoplasm] + KLMA 20424 OG M1 GOG G2 mature[Golgi] [Golgi] → H+ [cytoplasm] + phosphate [cytoplasm] + GDP [cytoplasm] + KLMA_20424_folding [cell envelope]. KLMA 20424 OG M1 GOG G2 mature LDSV Arf1p Sec3p Sec5p Sec6p Sec8p Sec10p Sec15p Exo70p Exo84p Sec4p Chc1p Clc1p, no gene assigned.
- KLMA_20424_folding [cell envelope] → r 1223 10 complex [cytoplasm]. r_1223_10_complex_formation, no gene assigned.
- KLMA_20424_folding [cell envelope] → r 1225 10 complex [cytoplasm]. r_1225_10_complex_formation, no gene assigned.
- KLMA_20424_folding [cell envelope] → r 1227 9 complex [cytoplasm]. r_1227_9_complex_formation, no gene assigned.
- KLMA_20424_folding [cell envelope] → r 1229 9 complex [cytoplasm]. r_1229_9_complex_formation, no gene assigned.
- KLMA_20424_folding [cell envelope] → r 1231 9 complex [cytoplasm]. r_1231_9_complex_formation, no gene assigned.
- KLMA_20424_folding [cell envelope] → r 1280 9 complex [cytoplasm]. r_1280_9_complex_formation, no gene assigned.
- KLMA_20424_folding [cell envelope] → r 1287 9 complex [cytoplasm]. r_1287_9_complex_formation, no gene assigned.
- KLMA_20424_folding [cell envelope] → r 1290 9 complex [cytoplasm]. r_1290_9_complex_formation, no gene assigned.
- KLMA_20424_folding [cell envelope] → r 1300 8 complex [cytoplasm]. r_1300_8_complex_formation, no gene assigned.
- KLMA_20424_folding [cell envelope] → r 1302 9 complex [cytoplasm]. r_1302_9_complex_formation, no gene assigned.
- KLMA_60198_folding [endoplasmic reticulum membrane] + KLMA_20424_folding [cell envelope] + KLMA_80337_folding [endoplasmic reticulum membrane] → sec_SEC61C_complex [endoplasmic reticulum membrane]. sec_SEC61C_complex_formation, no gene assigned.
- KLMA_60198_folding [endoplasmic reticulum membrane] + KLMA_20424_folding [cell envelope] + KLMA_10811_folding [endoplasmic reticulum] + KLMA_30456_folding [endoplasmic reticulum] + KLMA_80337_folding [endoplasmic reticulum membrane] + KLMA_10793_folding [endoplasmic reticulum membrane] + KLMA 50133 folding [cytoplasm] → sec_SEC61SEC63C_complex [endoplasmic reticulum membrane]. sec_SEC61SEC63C_complex_formation, no gene assigned.
- 9 ATP [cytoplasm] + 9 H2O [cytoplasm] + KLMA 20433 translocate 3 [cytoplasm] → 9 H+ [cytoplasm] + 9 ADP [cytoplasm] + 9 phosphate [cytoplasm] + KLMA_20433 [endoplasmic reticulum]. KLMA_20433_Post_translation_PSTA_sec_BIP_NEFS_complex, no gene assigned.
- 8 Ubiquitin for Transfer [cytoplasm] + KLMA_20433_misf_G5 [endoplasmic reticulum] → 8 Ubiquitin [cytoplasm] + KLMA 20433 misf G6 [cytoplasm]. KLMA_20433_Survaliancecplx formation of misfoled protein_Yos9p_Hrd1p_Hrd3p, no gene assigned.
- H2O [cytoplasm] + GTP [cytoplasm] + KLMA 20433 mature[Golgi] [Golgi] → H+ [cytoplasm] + phosphate [cytoplasm] + GDP [cytoplasm] + KLMA_20433_folding [cell envelope]. KLMA 20433 mature LDSV Arf1p Sec3p Sec5p Sec6p Sec8p Sec10p Sec15p Exo70p Exo84p Sec4p Chc1p Clc1p, no gene assigned.
- KLMA_20433_folding [cell envelope] → r 1592 complex [cytoplasm]. r_1592_complex_formation, no gene assigned.
- KLMA_20433_folding [cell envelope] → r 1595 complex [cytoplasm]. r_1595_complex_formation, no gene assigned.
- KLMA_20433_folding [cell envelope] → r 1675 complex [cytoplasm]. r_1675_complex_formation, no gene assigned.
- KLMA_20433_folding [cell envelope] → r 1684 complex [cytoplasm]. r_1684_complex_formation, no gene assigned.
- KLMA_20433_folding [cell envelope] → r 1692 complex [cytoplasm]. r_1692_complex_formation, no gene assigned.
- KLMA_20433_folding [cell envelope] → r 1715 complex [cytoplasm]. r_1715_complex_formation, no gene assigned.
- KLMA_20433_folding [cell envelope] → r 1718 complex [cytoplasm]. r_1718_complex_formation, no gene assigned.
- 15 ATP [cytoplasm] + 15 H2O [cytoplasm] + KLMA 20462 translocate 3 [cytoplasm] → 15 H+ [cytoplasm] + 15 ADP [cytoplasm] + 15 phosphate [cytoplasm] + KLMA_20462 [endoplasmic reticulum]. KLMA_20462_Post_translation_PSTA_sec_BIP_NEFS_complex, no gene assigned.
- 8 Ubiquitin for Transfer [cytoplasm] + KLMA_20462_misf_G5 [endoplasmic reticulum] → 8 Ubiquitin [cytoplasm] + KLMA 20462 misf G6 [cytoplasm]. KLMA_20462_Survaliancecplx formation of misfoled protein_Yos9p_Hrd1p_Hrd3p, no gene assigned.
- H2O [cytoplasm] + GTP [cytoplasm] + KLMA 20462 mature[Golgi] [Golgi] → H+ [cytoplasm] + phosphate [cytoplasm] + GDP [cytoplasm] + KLMA_20462_folding [cell envelope]. KLMA 20462 mature LDSV Arf1p Sec3p Sec5p Sec6p Sec8p Sec10p Sec15p Exo70p Exo84p Sec4p Chc1p Clc1p, no gene assigned.
- KLMA_20462_folding [cell envelope] → r 1396 6 complex [cytoplasm]. r_1396_6_complex_formation, no gene assigned.
- KLMA_20462_folding [cell envelope] → r 1397 complex [cytoplasm]. r_1397_complex_formation, no gene assigned.
- KLMA 20466 peptide [cytoplasm] → KLMA_20466_peptide [mitochondrial membrane]. Importing KLMA_20466 into mm, no gene assigned.
- KLMA_20466_subunit [mitochondrial membrane] → KLMA 20466 subunit [cytoplasm]. export KLMA_20466 subunit from mm, no gene assigned.
- H2O [cytoplasm] + KLMA 20468 translocate 3 [cytoplasm] → KLMA_20468 [endoplasmic reticulum] + KLMA_20468_sp [endoplasmic reticulum]. KLMA_20468 Signal peptidase, no gene assigned.
- 3 dolichyl D-mannosyl phosphate [endoplasmic reticulum] + KLMA_20468 [endoplasmic reticulum] → 3 dolichyl phosphate[endoplasmic reticulum] + KLMA_20468_OG_M1 [endoplasmic reticulum]. KLMA_20468_OG_EROG_Pmt2p_Pmt5p_Pmt1p_Pmt6p_Pmt4p_Pmt3p_complex ER O-glycosylation, no gene assigned.
- KLMA_20468_sp [endoplasmic reticulum] → KLMA 20468 sp [cytoplasm]. KLMA_20468_export sp to cytosol, no gene assigned.
- 8 Ubiquitin for Transfer [cytoplasm] + KLMA_20468_OG_M1_M9_misf_G5 [endoplasmic reticulum] → 8 Ubiquitin [cytoplasm] + KLMA 20468 OG M1 M9 misf G6 [cytoplasm]. KLMA_20468_OG_M1_M9_Survaliancecplx formation of misfoled protein_Yos9p_Hrd1p_Hrd3p, no gene assigned.
- KLMA 20468 OG M1 M9 misf G6 [cytoplasm] → 6 N-acetyl-alpha-D-glucosamine 1-phosphate [cytoplasm] + 24 D-mannose [endoplasmic reticulum] + KLMA 20468 misfolding [cytoplasm]. KLMA 20468 OG M1 M9 ERAD sec Dsk2p Rad23p Png1p Uba1p complex, no gene assigned.
- KLMA 20468 OG M1 M8 GNG G4 GOG G2 mature[Golgi] [Golgi] → KLMA 20468 folding [mitochondrion]. KLMA 20468 OG M1 M8 GNG G4 GOG G2 mature transportFromGolgiToOthercompartment, no gene assigned.
- KLMA 20468 folding [mitochondrion] → r 0113 2 fwd complex [cytoplasm]. r_0113_2_fwd_complex_formation, no gene assigned.
- KLMA 20468 folding [mitochondrion] → r 0113 2 rvs complex [cytoplasm]. r_0113_2_rvs_complex_formation, no gene assigned.
- H2O [cytoplasm] + KLMA 20471 translocate 3 [cytoplasm] → KLMA_20471 [endoplasmic reticulum] + KLMA_20471_sp [endoplasmic reticulum]. KLMA_20471 Signal peptidase, no gene assigned.
- dolichyl D-mannosyl phosphate [endoplasmic reticulum] + KLMA_20471 [endoplasmic reticulum] → dolichyl phosphate[endoplasmic reticulum] + KLMA_20471_OG_M1 [endoplasmic reticulum]. KLMA_20471_OG_EROG_Pmt2p_Pmt5p_Pmt1p_Pmt6p_Pmt4p_Pmt3p_complex ER O-glycosylation, no gene assigned.
- KLMA_20471_sp [endoplasmic reticulum] → KLMA 20471 sp [cytoplasm]. KLMA_20471_export sp to cytosol, no gene assigned.
- 8 Ubiquitin for Transfer [cytoplasm] + KLMA_20471_OG_M1_M9_misf_G5 [endoplasmic reticulum] → 8 Ubiquitin [cytoplasm] + KLMA 20471 OG M1 M9 misf G6 [cytoplasm]. KLMA_20471_OG_M1_M9_Survaliancecplx formation of misfoled protein_Yos9p_Hrd1p_Hrd3p, no gene assigned.
- KLMA 20471 OG M1 M9 misf G6 [cytoplasm] → 14 N-acetyl-alpha-D-glucosamine 1-phosphate [cytoplasm] + 50 D-mannose [endoplasmic reticulum] + KLMA 20471 misfolding [cytoplasm]. KLMA 20471 OG M1 M9 ERAD sec Dsk2p Rad23p Png1p Uba1p complex, no gene assigned.
- H2O [cytoplasm] + GTP [cytoplasm] + KLMA 20471 OG M1 M8 GNG G4 GOG G2 mature[Golgi] [Golgi] → H+ [cytoplasm] + phosphate [cytoplasm] + GDP [cytoplasm] + KLMA_20471_folding [cell envelope]. KLMA 20471 OG M1 M8 GNG G4 GOG G2 mature LDSV Arf1p Sec3p Sec5p Sec6p Sec8p Sec10p Sec15p Exo70p Exo84p Sec4p Chc1p Clc1p, no gene assigned.
- KLMA_20471_folding [cell envelope] → r 1220 1 complex [cytoplasm]. r_1220_1_complex_formation, no gene assigned.
- KLMA_20471_folding [cell envelope] → r 1238 1 complex [cytoplasm]. r_1238_1_complex_formation, no gene assigned.
- KLMA_20471_folding [cell envelope] → r 1244 1 complex [cytoplasm]. r_1244_1_complex_formation, no gene assigned.
- KLMA_20471_folding [cell envelope] → r 1246 1 complex [cytoplasm]. r_1246_1_complex_formation, no gene assigned.
- KLMA_20471_folding [cell envelope] → r 1248 1 complex [cytoplasm]. r_1248_1_complex_formation, no gene assigned.
- KLMA_20471_folding [cell envelope] → r 1250 1 complex [cytoplasm]. r_1250_1_complex_formation, no gene assigned.
- KLMA_20471_folding [cell envelope] → r 1252 1 complex [cytoplasm]. r_1252_1_complex_formation, no gene assigned.
- KLMA_20471_folding [cell envelope] → r 1254 1 complex [cytoplasm]. r_1254_1_complex_formation, no gene assigned.
- KLMA_20471_folding [cell envelope] → r 1256 1 complex [cytoplasm]. r_1256_1_complex_formation, no gene assigned.
- KLMA_20471_folding [cell envelope] → r 1258 1 complex [cytoplasm]. r_1258_1_complex_formation, no gene assigned.
- KLMA_20471_folding [cell envelope] → r 1260 1 complex [cytoplasm]. r_1260_1_complex_formation, no gene assigned.
- KLMA_20471_folding [cell envelope] → r 1262 1 complex [cytoplasm]. r_1262_1_complex_formation, no gene assigned.
- KLMA_20471_folding [cell envelope] → r 1264 1 complex [cytoplasm]. r_1264_1_complex_formation, no gene assigned.
- KLMA_20471_folding [cell envelope] → r 1266 1 complex [cytoplasm]. r_1266_1_complex_formation, no gene assigned.
- KLMA_20471_folding [cell envelope] → r 1268 1 complex [cytoplasm]. r_1268_1_complex_formation, no gene assigned.
- KLMA_20471_folding [cell envelope] → r 1270 1 complex [cytoplasm]. r_1270_1_complex_formation, no gene assigned.
- KLMA_20471_folding [cell envelope] → r 1272 1 complex [cytoplasm]. r_1272_1_complex_formation, no gene assigned.
- KLMA_20471_folding [cell envelope] → r 1274 1 complex [cytoplasm]. r_1274_1_complex_formation, no gene assigned.
- KLMA_20471_folding [cell envelope] → r 1282 1 complex [cytoplasm]. r_1282_1_complex_formation, no gene assigned.
- KLMA_20471_folding [cell envelope] → r 1284 1 complex [cytoplasm]. r_1284_1_complex_formation, no gene assigned.
- KLMA_20471_folding [cell envelope] → r 1294 1 complex [cytoplasm]. r_1294_1_complex_formation, no gene assigned.
- KLMA_20471_folding [cell envelope] → r 1303 1 complex [cytoplasm]. r_1303_1_complex_formation, no gene assigned.
- KLMA_20471_folding [cell envelope] → r 1305 1 complex [cytoplasm]. r_1305_1_complex_formation, no gene assigned.
- KLMA 20484 peptide [cytoplasm] → KLMA 20484 peptide [mitochondrion]. Importing KLMA_20484 into m, no gene assigned.
- KLMA 20484 subunit [mitochondrion] → KLMA 20484 subunit [cytoplasm]. export KLMA_20484 subunit from m, no gene assigned.
- H2O [cytoplasm] + KLMA 20485 translocate 3 [cytoplasm] → KLMA_20485 [endoplasmic reticulum] + KLMA_20485_sp [endoplasmic reticulum]. KLMA_20485 Signal peptidase, no gene assigned.
- KLMA_20485_sp [endoplasmic reticulum] → KLMA 20485 sp [cytoplasm]. KLMA_20485_export sp to cytosol, no gene assigned.
- 8 Ubiquitin for Transfer [cytoplasm] + KLMA_20485_M9_misf_G5 [endoplasmic reticulum] → 8 Ubiquitin [cytoplasm] + KLMA 20485 M9 misf G6 [cytoplasm]. KLMA_20485_M9_Survaliancecplx formation of misfoled protein_Yos9p_Hrd1p_Hrd3p, no gene assigned.
- KLMA 20485 M9 misf G6 [cytoplasm] → 2 N-acetyl-alpha-D-glucosamine 1-phosphate [cytoplasm] + 7 D-mannose [endoplasmic reticulum] + KLMA 20485 misfolding [cytoplasm]. KLMA 20485 M9 ERAD sec Dsk2p Rad23p Png1p Uba1p complex, no gene assigned.
- H2O [cytoplasm] + GTP [cytoplasm] + KLMA 20485 M8 GNG G4 mature[Golgi] [Golgi] → H+ [cytoplasm] + phosphate [cytoplasm] + GDP [cytoplasm] + KLMA_20485_folding [cell envelope]. KLMA 20485 M8 GNG G4 mature LDSV Arf1p Sec3p Sec5p Sec6p Sec8p Sec10p Sec15p Exo70p Exo84p Sec4p Chc1p Clc1p, no gene assigned.
- KLMA_20485_folding [cell envelope] → r 1405 7 fwd complex [cytoplasm]. r_1405_7_fwd_complex_formation, no gene assigned.
- KLMA_20485_folding [cell envelope] → r 1405 7 rvs complex [cytoplasm]. r_1405_7_rvs_complex_formation, no gene assigned.
- KLMA_20485_folding [cell envelope] → r 1407 7 fwd complex [cytoplasm]. r_1407_7_fwd_complex_formation, no gene assigned.
- KLMA_20485_folding [cell envelope] → r 1407 7 rvs complex [cytoplasm]. r_1407_7_rvs_complex_formation, no gene assigned.
- KLMA_20485_folding [cell envelope] → r 1408 6 fwd complex [cytoplasm]. r_1408_6_fwd_complex_formation, no gene assigned.
- KLMA_20485_folding [cell envelope] → r 1408 6 rvs complex [cytoplasm]. r_1408_6_rvs_complex_formation, no gene assigned.
- KLMA_20485_folding [cell envelope] → r 1409 7 fwd complex [cytoplasm]. r_1409_7_fwd_complex_formation, no gene assigned.
- KLMA_20485_folding [cell envelope] → r 1409 7 rvs complex [cytoplasm]. r_1409_7_rvs_complex_formation, no gene assigned.
- KLMA_20485_folding [cell envelope] → r 1410 4 fwd complex [cytoplasm]. r_1410_4_fwd_complex_formation, no gene assigned.
- KLMA_20485_folding [cell envelope] → r 1410 4 rvs complex [cytoplasm]. r_1410_4_rvs_complex_formation, no gene assigned.
- KLMA_20485_folding [cell envelope] → r 1411 4 fwd complex [cytoplasm]. r_1411_4_fwd_complex_formation, no gene assigned.
- KLMA_20485_folding [cell envelope] → r 1411 4 rvs complex [cytoplasm]. r_1411_4_rvs_complex_formation, no gene assigned.
- KLMA_20485_folding [cell envelope] → r 1412 6 fwd complex [cytoplasm]. r_1412_6_fwd_complex_formation, no gene assigned.
- KLMA_20485_folding [cell envelope] → r 1412 6 rvs complex [cytoplasm]. r_1412_6_rvs_complex_formation, no gene assigned.
- KLMA_20485_folding [cell envelope] → r 1413 6 fwd complex [cytoplasm]. r_1413_6_fwd_complex_formation, no gene assigned.
- KLMA_20485_folding [cell envelope] → r 1413 6 rvs complex [cytoplasm]. r_1413_6_rvs_complex_formation, no gene assigned.
- KLMA_20485_folding [cell envelope] → r 1418 9 fwd complex [cytoplasm]. r_1418_9_fwd_complex_formation, no gene assigned.
- KLMA_20485_folding [cell envelope] → r 1418 9 rvs complex [cytoplasm]. r_1418_9_rvs_complex_formation, no gene assigned.
- KLMA_20485_folding [cell envelope] → r 1419 7 fwd complex [cytoplasm]. r_1419_7_fwd_complex_formation, no gene assigned.
- KLMA_20485_folding [cell envelope] → r 1419 7 rvs complex [cytoplasm]. r_1419_7_rvs_complex_formation, no gene assigned.
- KLMA_20485_folding [cell envelope] → r 1424 9 fwd complex [cytoplasm]. r_1424_9_fwd_complex_formation, no gene assigned.
- KLMA_20485_folding [cell envelope] → r 1424 9 rvs complex [cytoplasm]. r_1424_9_rvs_complex_formation, no gene assigned.
- KLMA_20485_folding [cell envelope] → r 1425 15 fwd complex [cytoplasm]. r_1425_15_fwd_complex_formation, no gene assigned.
- KLMA_20485_folding [cell envelope] → r 1425 15 rvs complex [cytoplasm]. r_1425_15_rvs_complex_formation, no gene assigned.
- KLMA_20485_folding [cell envelope] → r 1429 6 fwd complex [cytoplasm]. r_1429_6_fwd_complex_formation, no gene assigned.
- KLMA_20485_folding [cell envelope] → r 1429 6 rvs complex [cytoplasm]. r_1429_6_rvs_complex_formation, no gene assigned.
- KLMA_20485_folding [cell envelope] → r 1430 7 fwd complex [cytoplasm]. r_1430_7_fwd_complex_formation, no gene assigned.
- KLMA_20485_folding [cell envelope] → r 1430 7 rvs complex [cytoplasm]. r_1430_7_rvs_complex_formation, no gene assigned.
- KLMA_20485_folding [cell envelope] → r 1431 7 fwd complex [cytoplasm]. r_1431_7_fwd_complex_formation, no gene assigned.
- KLMA_20485_folding [cell envelope] → r 1431 7 rvs complex [cytoplasm]. r_1431_7_rvs_complex_formation, no gene assigned.
- KLMA_20485_folding [cell envelope] → r 1433 6 fwd complex [cytoplasm]. r_1433_6_fwd_complex_formation, no gene assigned.
- KLMA_20485_folding [cell envelope] → r 1433 6 rvs complex [cytoplasm]. r_1433_6_rvs_complex_formation, no gene assigned.
- KLMA_20485_folding [cell envelope] → r 1437 6 fwd complex [cytoplasm]. r_1437_6_fwd_complex_formation, no gene assigned.
- KLMA_20485_folding [cell envelope] → r 1437 6 rvs complex [cytoplasm]. r_1437_6_rvs_complex_formation, no gene assigned.
- KLMA_20485_folding [cell envelope] → r 1442 7 fwd complex [cytoplasm]. r_1442_7_fwd_complex_formation, no gene assigned.
- KLMA_20485_folding [cell envelope] → r 1442 7 rvs complex [cytoplasm]. r_1442_7_rvs_complex_formation, no gene assigned.
- KLMA_20485_folding [cell envelope] → r 1444 6 fwd complex [cytoplasm]. r_1444_6_fwd_complex_formation, no gene assigned.
- KLMA_20485_folding [cell envelope] → r 1444 6 rvs complex [cytoplasm]. r_1444_6_rvs_complex_formation, no gene assigned.
- KLMA_20485_folding [cell envelope] → r 1445 6 fwd complex [cytoplasm]. r_1445_6_fwd_complex_formation, no gene assigned.
- KLMA_20485_folding [cell envelope] → r 1445 6 rvs complex [cytoplasm]. r_1445_6_rvs_complex_formation, no gene assigned.
- KLMA_20485_folding [cell envelope] → r 1446 2 fwd complex [cytoplasm]. r_1446_2_fwd_complex_formation, no gene assigned.
- KLMA_20485_folding [cell envelope] → r 1446 2 rvs complex [cytoplasm]. r_1446_2_rvs_complex_formation, no gene assigned.
- KLMA_20485_folding [cell envelope] → r 1448 6 fwd complex [cytoplasm]. r_1448_6_fwd_complex_formation, no gene assigned.
- KLMA_20485_folding [cell envelope] → r 1448 6 rvs complex [cytoplasm]. r_1448_6_rvs_complex_formation, no gene assigned.
- KLMA_20485_folding [cell envelope] → r 1449 7 fwd complex [cytoplasm]. r_1449_7_fwd_complex_formation, no gene assigned.
- KLMA_20485_folding [cell envelope] → r 1449 7 rvs complex [cytoplasm]. r_1449_7_rvs_complex_formation, no gene assigned.
- KLMA_20485_folding [cell envelope] → r 1452 17 fwd complex [cytoplasm]. r_1452_17_fwd_complex_formation, no gene assigned.
- KLMA_20485_folding [cell envelope] → r 1452 17 rvs complex [cytoplasm]. r_1452_17_rvs_complex_formation, no gene assigned.
- KLMA_20485_folding [cell envelope] → r 1455 13 fwd complex [cytoplasm]. r_1455_13_fwd_complex_formation, no gene assigned.
- KLMA_20485_folding [cell envelope] → r 1455 13 rvs complex [cytoplasm]. r_1455_13_rvs_complex_formation, no gene assigned.
- H2O [cytoplasm] + KLMA 20490 translocate 3 [cytoplasm] → KLMA_20490 [endoplasmic reticulum] + KLMA_20490_sp [endoplasmic reticulum]. KLMA_20490 Signal peptidase, no gene assigned.
- Glucose(3)Mannose(9)GlucoseNAc(2)-PP-dolichol [endoplasmic reticulum] + KLMA_20490 [endoplasmic reticulum] → dolichyl phosphate[endoplasmic reticulum] + KLMA_20490_G3M9 [endoplasmic reticulum]. KLMA_20490_ERNG_NG_OSTC_complex ER N-glycosylation, no gene assigned.
- KLMA_20490_sp [endoplasmic reticulum] → KLMA 20490 sp [cytoplasm]. KLMA_20490_export sp to cytosol, no gene assigned.
- 8 Ubiquitin for Transfer [cytoplasm] + KLMA_20490_M9_misf_G5 [endoplasmic reticulum] → 8 Ubiquitin [cytoplasm] + KLMA 20490 M9 misf G6 [cytoplasm]. KLMA_20490_M9_Survaliancecplx formation of misfoled protein_Yos9p_Hrd1p_Hrd3p, no gene assigned.
- KLMA 20490 M9 misf G6 [cytoplasm] → 2 N-acetyl-alpha-D-glucosamine 1-phosphate [cytoplasm] + 7 D-mannose [endoplasmic reticulum] + KLMA 20490 misfolding [cytoplasm]. KLMA 20490 M9 ERAD sec Dsk2p Rad23p Png1p Uba1p complex, no gene assigned.
- H2O [cytoplasm] + GTP [cytoplasm] + KLMA 20490 M8 GNG G4 mature[Golgi] [Golgi] → H+ [cytoplasm] + phosphate [cytoplasm] + GDP [cytoplasm] + KLMA_20490_folding [cell envelope]. KLMA 20490 M8 GNG G4 mature LDSV Arf1p Sec3p Sec5p Sec6p Sec8p Sec10p Sec15p Exo70p Exo84p Sec4p Chc1p Clc1p, no gene assigned.
- KLMA_20490_folding [cell envelope] → r 1320 6 complex [cytoplasm]. r_1320_6_complex_formation, no gene assigned.
- KLMA_20490_folding [cell envelope] → r 1329 6 complex [cytoplasm]. r_1329_6_complex_formation, no gene assigned.
- KLMA_20490_folding [cell envelope] → r 1351 6 complex [cytoplasm]. r_1351_6_complex_formation, no gene assigned.
- KLMA_20490_folding [cell envelope] → r 1386 6 complex [cytoplasm]. r_1386_6_complex_formation, no gene assigned.
- KLMA_20490_folding [cell envelope] → r 1387 6 complex [cytoplasm]. r_1387_6_complex_formation, no gene assigned.
- 26 ATP [cytoplasm] + 26 H2O [cytoplasm] + KLMA 20505 translocate 3 [cytoplasm] → 26 H+ [cytoplasm] + 26 ADP [cytoplasm] + 26 phosphate [cytoplasm] + KLMA_20505 [endoplasmic reticulum]. KLMA_20505_Post_translation_PSTA_sec_BIP_NEFS_complex, no gene assigned.
- 8 Ubiquitin for Transfer [cytoplasm] + KLMA_20505_misf_G5 [endoplasmic reticulum] → 8 Ubiquitin [cytoplasm] + KLMA 20505 misf G6 [cytoplasm]. KLMA_20505_Survaliancecplx formation of misfoled protein_Yos9p_Hrd1p_Hrd3p, no gene assigned.
- H2O [cytoplasm] + GTP [cytoplasm] + KLMA 20505 mature[Golgi] [Golgi] → H+ [cytoplasm] + phosphate [cytoplasm] + GDP [cytoplasm] + KLMA_20505_folding [cell envelope]. KLMA 20505 mature LDSV Arf1p Sec3p Sec5p Sec6p Sec8p Sec10p Sec15p Exo70p Exo84p Sec4p Chc1p Clc1p, no gene assigned.
- KLMA_20505_folding [cell envelope] → r 1708 3 fwd complex [cytoplasm]. r_1708_3_fwd_complex_formation, no gene assigned.
- KLMA_20505_folding [cell envelope] → r 1708 3 rvs complex [cytoplasm]. r_1708_3_rvs_complex_formation, no gene assigned.
- 15 ATP [cytoplasm] + 15 H2O [cytoplasm] + KLMA 20544 translocate 3 [cytoplasm] → 15 H+ [cytoplasm] + 15 ADP [cytoplasm] + 15 phosphate [cytoplasm] + KLMA_20544 [endoplasmic reticulum]. KLMA_20544_Post_translation_PSTA_sec_BIP_NEFS_complex, no gene assigned.
- 8 Ubiquitin for Transfer [cytoplasm] + KLMA_20544_misf_G5 [endoplasmic reticulum] → 8 Ubiquitin [cytoplasm] + KLMA 20544 misf G6 [cytoplasm]. KLMA_20544_Survaliancecplx formation of misfoled protein_Yos9p_Hrd1p_Hrd3p, no gene assigned.
- H2O [cytoplasm] + GTP [cytoplasm] + KLMA 20544 mature[Golgi] [Golgi] → H+ [cytoplasm] + phosphate [cytoplasm] + GDP [cytoplasm] + KLMA_20544_folding [cell envelope]. KLMA 20544 mature LDSV Arf1p Sec3p Sec5p Sec6p Sec8p Sec10p Sec15p Exo70p Exo84p Sec4p Chc1p Clc1p, no gene assigned.
- KLMA_20544_folding [cell envelope] → r 1415 18 fwd complex [cytoplasm]. r_1415_18_fwd_complex_formation, no gene assigned.
- KLMA_20544_folding [cell envelope] → r 1415 18 rvs complex [cytoplasm]. r_1415_18_rvs_complex_formation, no gene assigned.
- KLMA_20544_folding [cell envelope] → r 1425 20 fwd complex [cytoplasm]. r_1425_20_fwd_complex_formation, no gene assigned.
- KLMA_20544_folding [cell envelope] → r 1425 20 rvs complex [cytoplasm]. r_1425_20_rvs_complex_formation, no gene assigned.
- KLMA_20544_folding [cell envelope] → r 1435 18 fwd complex [cytoplasm]. r_1435_18_fwd_complex_formation, no gene assigned.
- KLMA_20544_folding [cell envelope] → r 1435 18 rvs complex [cytoplasm]. r_1435_18_rvs_complex_formation, no gene assigned.
- KLMA_20544_folding [cell envelope] → r 1436 18 fwd complex [cytoplasm]. r_1436_18_fwd_complex_formation, no gene assigned.
- KLMA_20544_folding [cell envelope] → r 1436 18 rvs complex [cytoplasm]. r_1436_18_rvs_complex_formation, no gene assigned.
- KLMA_20544_folding [cell envelope] → r 1441 18 fwd complex [cytoplasm]. r_1441_18_fwd_complex_formation, no gene assigned.
- KLMA_20544_folding [cell envelope] → r 1441 18 rvs complex [cytoplasm]. r_1441_18_rvs_complex_formation, no gene assigned.
- KLMA_20544_folding [cell envelope] → r 1452 22 fwd complex [cytoplasm]. r_1452_22_fwd_complex_formation, no gene assigned.
- KLMA_20544_folding [cell envelope] → r 1452 22 rvs complex [cytoplasm]. r_1452_22_rvs_complex_formation, no gene assigned.
- KLMA_20544_folding [cell envelope] → r 1453 20 fwd complex [cytoplasm]. r_1453_20_fwd_complex_formation, no gene assigned.
- KLMA_20544_folding [cell envelope] → r 1453 20 rvs complex [cytoplasm]. r_1453_20_rvs_complex_formation, no gene assigned.
- KLMA_20544_folding [cell envelope] → r 1455 18 fwd complex [cytoplasm]. r_1455_18_fwd_complex_formation, no gene assigned.
- KLMA_20544_folding [cell envelope] → r 1455 18 rvs complex [cytoplasm]. r_1455_18_rvs_complex_formation, no gene assigned.
- KLMA_20544_folding [cell envelope] → r 1457 16 fwd complex [cytoplasm]. r_1457_16_fwd_complex_formation, no gene assigned.
- KLMA_20544_folding [cell envelope] → r 1457 16 rvs complex [cytoplasm]. r_1457_16_rvs_complex_formation, no gene assigned.
- KLMA_20544_folding [cell envelope] → r 1458 21 fwd complex [cytoplasm]. r_1458_21_fwd_complex_formation, no gene assigned.
- KLMA_20544_folding [cell envelope] → r 1458 21 rvs complex [cytoplasm]. r_1458_21_rvs_complex_formation, no gene assigned.
- KLMA_20544_folding [cell envelope] → r 1459 21 fwd complex [cytoplasm]. r_1459_21_fwd_complex_formation, no gene assigned.
- KLMA_20544_folding [cell envelope] → r 1459 21 rvs complex [cytoplasm]. r_1459_21_rvs_complex_formation, no gene assigned.
- KLMA_20544_folding [cell envelope] → r 1460 26 fwd complex [cytoplasm]. r_1460_26_fwd_complex_formation, no gene assigned.
- KLMA_20544_folding [cell envelope] → r 1460 26 rvs complex [cytoplasm]. r_1460_26_rvs_complex_formation, no gene assigned.
- KLMA_20544_folding [cell envelope] → r 1464 27 fwd complex [cytoplasm]. r_1464_27_fwd_complex_formation, no gene assigned.
- KLMA_20544_folding [cell envelope] → r 1464 27 rvs complex [cytoplasm]. r_1464_27_rvs_complex_formation, no gene assigned.
- KLMA_20544_folding [cell envelope] → r 1465 20 fwd complex [cytoplasm]. r_1465_20_fwd_complex_formation, no gene assigned.
- KLMA_20544_folding [cell envelope] → r 1465 20 rvs complex [cytoplasm]. r_1465_20_rvs_complex_formation, no gene assigned.
- KLMA_20544_folding [cell envelope] → r 1467 19 fwd complex [cytoplasm]. r_1467_19_fwd_complex_formation, no gene assigned.
- KLMA_20544_folding [cell envelope] → r 1467 19 rvs complex [cytoplasm]. r_1467_19_rvs_complex_formation, no gene assigned.
- KLMA_20544_folding [cell envelope] → r 1468 20 fwd complex [cytoplasm]. r_1468_20_fwd_complex_formation, no gene assigned.
- KLMA_20544_folding [cell envelope] → r 1468 20 rvs complex [cytoplasm]. r_1468_20_rvs_complex_formation, no gene assigned.
- KLMA_20544_folding [cell envelope] → r 1469 20 fwd complex [cytoplasm]. r_1469_20_fwd_complex_formation, no gene assigned.
- KLMA_20544_folding [cell envelope] → r 1469 20 rvs complex [cytoplasm]. r_1469_20_rvs_complex_formation, no gene assigned.
- KLMA_20544_folding [cell envelope] → r 1471 21 fwd complex [cytoplasm]. r_1471_21_fwd_complex_formation, no gene assigned.
- KLMA_20544_folding [cell envelope] → r 1471 21 rvs complex [cytoplasm]. r_1471_21_rvs_complex_formation, no gene assigned.
- KLMA_20544_folding [cell envelope] → r 1472 21 fwd complex [cytoplasm]. r_1472_21_fwd_complex_formation, no gene assigned.
- KLMA_20544_folding [cell envelope] → r 1472 21 rvs complex [cytoplasm]. r_1472_21_rvs_complex_formation, no gene assigned.
- KLMA_20544_folding [cell envelope] → r 1473 21 fwd complex [cytoplasm]. r_1473_21_fwd_complex_formation, no gene assigned.
- KLMA_20544_folding [cell envelope] → r 1473 21 rvs complex [cytoplasm]. r_1473_21_rvs_complex_formation, no gene assigned.
- KLMA_20544_folding [cell envelope] → r 1474 21 fwd complex [cytoplasm]. r_1474_21_fwd_complex_formation, no gene assigned.
- KLMA_20544_folding [cell envelope] → r 1474 21 rvs complex [cytoplasm]. r_1474_21_rvs_complex_formation, no gene assigned.
- KLMA_20544_folding [cell envelope] → r 1475 20 fwd complex [cytoplasm]. r_1475_20_fwd_complex_formation, no gene assigned.
- KLMA_20544_folding [cell envelope] → r 1475 20 rvs complex [cytoplasm]. r_1475_20_rvs_complex_formation, no gene assigned.
- KLMA_20544_folding [cell envelope] → r 1478 24 fwd complex [cytoplasm]. r_1478_24_fwd_complex_formation, no gene assigned.
- KLMA_20544_folding [cell envelope] → r 1478 24 rvs complex [cytoplasm]. r_1478_24_rvs_complex_formation, no gene assigned.
- KLMA_20544_folding [cell envelope] → r 1479 18 fwd complex [cytoplasm]. r_1479_18_fwd_complex_formation, no gene assigned.
- KLMA_20544_folding [cell envelope] → r 1479 18 rvs complex [cytoplasm]. r_1479_18_rvs_complex_formation, no gene assigned.
- KLMA_20544_folding [cell envelope] → r 1487 3 fwd complex [cytoplasm]. r_1487_3_fwd_complex_formation, no gene assigned.
- KLMA_20544_folding [cell envelope] → r 1487 3 rvs complex [cytoplasm]. r_1487_3_rvs_complex_formation, no gene assigned.
- H2O [cytoplasm] + KLMA 20551 translocate 3 [cytoplasm] → KLMA_20551 [endoplasmic reticulum] + KLMA_20551_sp [endoplasmic reticulum]. KLMA_20551 Signal peptidase, no gene assigned.
- Glucose(3)Mannose(9)GlucoseNAc(2)-PP-dolichol [endoplasmic reticulum] + KLMA_20551 [endoplasmic reticulum] → dolichyl phosphate[endoplasmic reticulum] + KLMA_20551_G3M9 [endoplasmic reticulum]. KLMA_20551_ERNG_NG_OSTC_complex ER N-glycosylation, no gene assigned.
- KLMA_20551_sp [endoplasmic reticulum] → KLMA 20551 sp [cytoplasm]. KLMA_20551_export sp to cytosol, no gene assigned.
- 8 Ubiquitin for Transfer [cytoplasm] + KLMA_20551_M9_misf_G5 [endoplasmic reticulum] → 8 Ubiquitin [cytoplasm] + KLMA 20551 M9 misf G6 [cytoplasm]. KLMA 20551 M9 ERADM sec Sbh1p Sss1p Ssh1p Cdc48p Ubx2p Ufd1p Npl4p complex, no gene assigned.
- KLMA 20551 M9 misf G6 [cytoplasm] → 2 N-acetyl-alpha-D-glucosamine 1-phosphate [cytoplasm] + 7 D-mannose [endoplasmic reticulum] + KLMA 20551 misfolding [cytoplasm]. KLMA 20551 M9 ERAD sec Dsk2p Rad23p Png1p Uba1p complex, no gene assigned.
- 2 H2O [cytoplasm] + 2 GTP [cytoplasm] + KLMA 20551 M8 GNG G4 mature[Golgi] [Golgi] → 2 H+ [cytoplasm] + 2 phosphate [cytoplasm] + 2 GDP [cytoplasm] + KLMA 20551 M8 GNG G4 mature COPI G1 [cytoplasm]. KLMA 20551 M8 GNG G4 mature GLER COPI formation Arf1p Gea1p Gea2p Rer1p Erd2p Cop1p Sec26p Sec27p Sec21p Ret2p Sec28p Ret3p, no gene assigned.
- KLMA 20551 M8 GNG G4 mature COPI G1 [cytoplasm] → KLMA_20551_mature [endoplasmic reticulum]. KLMA 20551 M8 GNG G4 mature GLER COPI uncoating and fission Rer1p Ret2p Cop1p Sec27p Sec21p Bet1p, no gene assigned.
- KLMA 20559 peptide [cytoplasm] → KLMA 20559 peptide [mitochondrion]. Importing KLMA_20559 into m, no gene assigned.
- KLMA 20559 subunit [mitochondrion] → KLMA 20559 subunit [cytoplasm]. export KLMA_20559 subunit from m, no gene assigned.
- KLMA 20568 peptide [cytoplasm] → KLMA 20568 peptide [mitochondrion]. Importing KLMA_20568 into m, no gene assigned.
- KLMA 20568 subunit [mitochondrion] → KLMA 20568 subunit [cytoplasm]. export KLMA_20568 subunit from m, no gene assigned.
- KLMA 20575 peptide [cytoplasm] → KLMA 20575 peptide [mitochondrion]. Importing KLMA_20575 into m, no gene assigned.
- KLMA 20575 subunit [mitochondrion] → KLMA 20575 subunit [cytoplasm]. export KLMA_20575 subunit from m, no gene assigned.
- 15 ATP [cytoplasm] + 15 H2O [cytoplasm] + KLMA 20580 translocate 3 [cytoplasm] → 15 H+ [cytoplasm] + 15 ADP [cytoplasm] + 15 phosphate [cytoplasm] + KLMA_20580 [endoplasmic reticulum]. KLMA_20580_Post_translation_PSTA_sec_BIP_NEFS_complex, no gene assigned.
- 8 Ubiquitin for Transfer [cytoplasm] + KLMA_20580_misf_G5 [endoplasmic reticulum] → 8 Ubiquitin [cytoplasm] + KLMA 20580 misf G6 [cytoplasm]. KLMA_20580_Survaliancecplx formation of misfoled protein_Yos9p_Hrd1p_Hrd3p, no gene assigned.
- H2O [cytoplasm] + GTP [cytoplasm] + KLMA 20580 mature[Golgi] [Golgi] → H+ [cytoplasm] + phosphate [cytoplasm] + GDP [cytoplasm] + KLMA_20580_folding [cell envelope]. KLMA 20580 mature LDSV Arf1p Sec3p Sec5p Sec6p Sec8p Sec10p Sec15p Exo70p Exo84p Sec4p Chc1p Clc1p, no gene assigned.
- KLMA_20580_folding [cell envelope] → r 1321 12 fwd complex [cytoplasm]. r_1321_12_fwd_complex_formation, no gene assigned.
- KLMA_20580_folding [cell envelope] → r 1321 12 rvs complex [cytoplasm]. r_1321_12_rvs_complex_formation, no gene assigned.
- KLMA_20580_folding [cell envelope] → r 1323 12 fwd complex [cytoplasm]. r_1323_12_fwd_complex_formation, no gene assigned.